# Cardiolipin Biosynthesis CL(i-12:0/a-25:0/a-25:0/i-13:0)[rac] (SMP0550731)

Organism: Bos taurus
Category: Metabolite Pathway / Metabolic
Propagated by homology from SMP0371749

## Description
Cardiolipin (CL) is an important component of the inner mitochondrial membrane where it constitutes about 20% of the total lipid composition. It is essential for the optimal function of numerous enzymes that are involved in mitochondrial energy metabolism (Wikipedia). Cardiolipin biosynthesis occurs mainly in the mitochondria, but there also exists an alternative synthesis route for CDP-diacylglycerol that takes place in the endoplasmic reticulum. This second route may supplement this pathway. All membrane-localized enzymes are coloured dark green in the image. First, dihydroxyacetone phosphate (or glycerone phosphate) from glycolysis is used by the cytosolic enzyme glycerol-3-phosphate dehydrogenase [NAD(+)] to synthesize sn-glycerol 3-phosphate. Second, the mitochondrial outer membrane enzyme glycerol-3-phosphate acyltransferase esterifies an acyl-group to the sn-1 position of sn-glycerol 3-phosphate to form 1-acyl-sn-glycerol 3-phosphate (lysophosphatidic acid or LPA). Third, the enzyme 1-acyl-sn-glycerol-3-phosphate acyltransferase converts LPA into phosphatidic acid (PA or 1,2-diacyl-sn-glycerol 3-phosphate) by esterifying an acyl-group to the sn-2 position of the glycerol backbone. PA is then transferred to the inner mitochondrial membrane to continue cardiolipin synthesis. Fourth, magnesium-dependent phosphatidate cytidylyltransferase catalyzes the conversion of PA into CDP-diacylglycerol. Fifth, CDP-diacylglycerol--glycerol-3-phosphate 3-phosphatidyltransferase synthesizes phosphatidylglycerophosphate (PGP). Sixth, phosphatidylglycerophosphatase and protein-tyrosine phosphatase dephosphorylates PGP to form phosphatidylglycerol (PG). Last, cardiolipin synthase catalyzes the synthesis of cardiolipin by transferring a phosphatidyl group from a second CDP-diacylglycerol to PG. It requires a divalent metal cation cofactor.

## Reactions among these elements
1. Dihydroxyacetone phosphate + NADH => Glycerol 3-phosphate + NAD; enzyme: Glycerol-3-phosphate dehydrogenase [NAD(+)], cytoplasmic (GPD1)
2. Isododecanoyl-CoA + Glycerol 3-phosphate => Coenzyme A + LysoPA(i-12:0/0:0); enzyme: Glycerol-3-phosphate acyltransferase
3. LysoPA(i-12:0/0:0) + Anteisopentacosanoyl-CoA => PA(i-12:0/a-25:0) + Coenzyme A; enzyme: 1-Acyl-sn-glycerol-3-phosphate acyltransferase epsilon
4. Cytidine triphosphate + PA(i-12:0/a-25:0) => Pyrophosphate + CDP-DG(i-12:0/a-25:0); enzyme: Phosphatidate cytidylyltransferase 2
5. CDP-DG(i-12:0/a-25:0) + Glycerol 3-phosphate => PGP(i-12:0/a-25:0) + Cytidine monophosphate; enzyme: CDP-diacylglycerol--glycerol-3-phosphate 3-phosphatidyltransferase, mitochondrial

## Proteins
Glycerol-3-phosphate dehydrogenase [NAD(+)], cytoplasmic (GPD1, Q5EA88); Glycerol-3-phosphate dehydrogenase [NAD(+)], cytoplasmic (GPD1, Q2HJE6); Phosphatidate cytidylyltransferase 2 (CDS2, A0JNC1); CDP-diacylglycerol--glycerol-3-phosphate 3-phosphatidyltransferase, mitochondrial (PGS1, Q2KJ28); Glycerol-3-phosphate acyltransferase; 1-Acyl-sn-glycerol-3-phosphate acyltransferase epsilon; Phosphatidylglycerophosphatase and protein-tyrosine phosphatase 1; Cardiolipin synthase

## Genes in the diagram
GPAM, AGPAT4, PTPMT1, CRLS1

## Metabolites
Anteisopentacosanoyl-CoA; CDP-DG(a-25:0/i-13:0); CDP-DG(i-12:0/a-25:0); Coenzyme A; Cytidine monophosphate; Cytidine triphosphate; Dihydroxyacetone phosphate; Glycerol 3-phosphate; Hydrogen Ion; Isododecanoyl-CoA; LysoPA(i-12:0/0:0); NAD; NADH; PA(i-12:0/a-25:0); PG(16:0/16:0); PGP(i-12:0/a-25:0); Phosphate; Pyrophosphate; Water

## References
PMID 16305752, PMID 16276094, PMID 19393038